One subsystem of Path2Models BMID000000141021, a genome-scale metabolic model of Borrelia afzelii (strain PKo): 2 reactions and 2 genes.
The model assigns no subsystems; reactions are grouped by the KEGG pathway of their KEGG reaction, so a group may be only a fragment of its pathway. Arrows are two-way because the pipeline did not curate directions.

- CoA + acetyl phosphate(2-) ⇌ acetyl-CoA(4-) + phosphate in the intracellular. acetyl-CoA:phosphate acetyltransferase (EC 2.3.1.8), encoded by BAPKO_0620. KEGG R00230.
- acetyl phosphate(2-) + ADP ⇌ acetate + ATP in the intracellular. ATP:acetate phosphotransferase (EC 2.7.2.1, 2.7.2.15), encoded by BAPKO_0662. KEGG R00315.

Subsystem: Taurine and hypotaurine metabolism